M_barkeri_iAF692 (ankueken/network_reduction_by_balanced_complexes): Methionine Metabolism
Organism: an organism or community that the file does not name
6 reactions.
The model file names no subsystems; reactions are grouped by the subsystem or pathway that their identifiers have in BiGG, VMH, KEGG or MetaCyc, so a group may be only a fragment of its pathway.

1. O acetylhomoserine  thiol  lyase, EC 2.5.1.49
   O Acetyl L homoserine C6H11NO4 + Hydrogen sulfide -> Acetate + H+ + L-Homocysteine  (cytosol)

2. Methionine synthase, EC 2.1.1.13
   5-Methyltetrahydrofolate + L-Homocysteine -> H+ + L-Methionine + 5,6,7,8-Tetrahydrofolate  (cytosol)

3. Methionine adenosyltransferase, EC 2.5.1.6
   ATP C10H12N5O13P3 + H2O + L-Methionine -> S-Adenosyl-L-methionine + Phosphate + Diphosphate  (cytosol)

4. Methionine g lyase, EC 4.4.1.11
   H2O + L-Methionine -> 2-Oxobutanoate + Methanethiol CH4S + Ammonium  (cytosol)

5. Homoserine O trans acetylase, EC 2.3.1.31
   Acetyl-CoA + L-Homoserine -> O Acetyl L homoserine C6H11NO4 + Coenzyme A  (cytosol)

6. Homoserine O trans acetylase, EC 2.3.1.31
   O Acetyl L homoserine C6H11NO4 + Coenzyme A -> Acetyl-CoA + L-Homoserine  (cytosol)